Cardiolipin Biosynthesis CL(11:0/13:0/24:0/24:0) (SMP0183671)

Organism: Homo sapiens
Category: Metabolite Pathway / Metabolic

Description
Cardiolipin (CL) is an important component of the inner mitochondrial membrane where it constitutes about 20% of the total lipid composition. It is essential for the optimal function of numerous enzymes that are involved in mitochondrial energy metabolism (Wikipedia). Cardiolipin biosynthesis occurs mainly in the mitochondria, but there also exists an alternative synthesis route for CDP-diacylglycerol that takes place in the endoplasmic reticulum. This second route may supplement this pathway. All membrane-localized enzymes are coloured dark green in the image. First, dihydroxyacetone phosphate (or glycerone phosphate) from glycolysis is used by the cytosolic enzyme glycerol-3-phosphate dehydrogenase [NAD(+)] to synthesize sn-glycerol 3-phosphate. Second, the mitochondrial outer membrane enzyme glycerol-3-phosphate acyltransferase esterifies an acyl-group to the sn-1 position of sn-glycerol 3-phosphate to form 1-acyl-sn-glycerol 3-phosphate (lysophosphatidic acid or LPA). Third, the enzyme 1-acyl-sn-glycerol-3-phosphate acyltransferase converts LPA into phosphatidic acid (PA or 1,2-diacyl-sn-glycerol 3-phosphate) by esterifying an acyl-group to the sn-2 position of the glycerol backbone. PA is then transferred to the inner mitochondrial membrane to continue cardiolipin synthesis. Fourth, magnesium-dependent phosphatidate cytidylyltransferase catalyzes the conversion of PA into CDP-diacylglycerol. Fifth, CDP-diacylglycerol--glycerol-3-phosphate 3-phosphatidyltransferase synthesizes phosphatidylglycerophosphate (PGP). Sixth, phosphatidylglycerophosphatase and protein-tyrosine phosphatase dephosphorylates PGP to form phosphatidylglycerol (PG). Last, cardiolipin synthase catalyzes the synthesis of cardiolipin by transferring a phosphatidyl group from a second CDP-diacylglycerol to PG. It requires a divalent metal cation cofactor.

Reactions among these elements
1. Dihydroxyacetone phosphate + NADH => Glycerol 3-phosphate + NAD; enzyme: Glycerol-3-phosphate dehydrogenase [NAD(+)], cytoplasmic (GPD1)

Proteins
Glycerol-3-phosphate dehydrogenase [NAD(+)], cytoplasmic (GPD1, P21695); 1-Acyl-sn-glycerol-3-phosphate acyltransferase epsilon (AGPAT5, Q9NUQ2); Phosphatidate cytidylyltransferase 2 (CDS2, O95674); CDP-diacylglycerol--glycerol-3-phosphate 3-phosphatidyltransferase, mitochondrial (PGS1, Q32NB8); Phosphatidylglycerophosphatase and protein-tyrosine phosphatase 1 (PTPMT1, Q8WUK0); Cardiolipin synthase (CRLS1, Q9UJA2); Glycerol-3-phosphate acyltransferase

Genes in the diagram
GPAM

Metabolites
CDP-DG(24:0/24:0); Coenzyme A; Cytidine monophosphate; Cytidine triphosphate; Dihydroxyacetone phosphate; Glycerol 3-phosphate; Hydrogen Ion; NAD; NADH; PG(16:0/16:0); Phosphate; Pyrophosphate; Tridecanoyl-CoA; Undecanoyl-CoA; Water

References
PMID 16678169, PMID 21173190, PMID 22409430, PMID 18238778, PMID 16460752, PMID 24549054, PMID 7772607, PMID 14702039, PMID 17974005